One subsystem of 2702.517 (emmamglass/bacterialvaginosis_interactions), a genome-scale metabolic model of Gardnerella vaginalis: 63 reactions and 52 genes.
The model file names no subsystems; reactions are grouped by the subsystem or pathway that their identifiers have in BiGG, VMH, KEGG or MetaCyc, so a group may be only a fragment of its pathway.
Identifiers like abq:ABAZ39_06030 are KEGG genes, often of other species, which seem to stand in for this genome's matching genes.

- APS + PPi → Sulfate + ATP in the cytosol. Sulfate Adenylyltransferase (EC 2.7.7.4), encoded by abq:ABAZ39_06030 or rpe:RPE_1761 or gak:X907_0578 or azt:TSH58p_03810 or pmob:HG718_01310.
- ATP + APS ⇌ 3-phosphoadenylylsulfate + ADP + H+ in the cytosol. Adenylylsulfate Kinase (EC 2.7.1.25), encoded by abq:ABAZ39_06030 or rpe:RPE_1761 or gak:X907_0578 or azt:TSH58p_03810 or pmob:HG718_01310.
- dAMP + ATP + H+ ⇌ dADP + ADP in the cytosol. Atp:Damp Phosphotransferase (EC 2.7.4.11, 2.7.4.3), encoded by gva:HMPREF0424_0272.
- ADP + trdrd ⇌ H2O + dADP + trdox in the cytosol. 2'-Deoxyadenosine 5'-diphosphate:oxidized-thioredoxin (EC 1.17.4.1), encoded by gvg:HMPREF0421_21333 or gva:HMPREF0424_0177 or kcr:Kcr_0134.
- Phosphoenolpyruvate + H+ + dADP ⇌ dATP + Pyruvate in the cytosol. dATP:pyruvate 2-O-phosphotransferase (EC 2.7.1.40), encoded by gva:HMPREF0424_0607.
- GDP + Phosphoenolpyruvate + H+ ⇌ Pyruvate + GTP in the cytosol. GTP:pyruvate 2-O-phosphotransferase (EC 2.7.1.40), encoded by gva:HMPREF0424_0607.
- Phosphoenolpyruvate + H+ + dGDP ⇌ Pyruvate + dGTP in the cytosol. dATP:pyruvate O2-phosphotransferase (EC 2.7.1.40), encoded by gva:HMPREF0424_0607.
- dGTP + H2O → dGMP + PPi + 2 H+ in the cytosol. 2'-Deoxyguanosine 5'-triphosphate diphosphohydrolase (EC 3.6.1.-, 3.6.1.19), encoded by gva:HMPREF0424_0340 or cst:CLOST_0588.
- H2O + dGMP → Deoxyguanosine + Phosphate in the cytosol. 2'-Deoxyguanosine 5'-monophosphate phosphohydrolase (EC 3.1.3.5), encoded by bana:BARAN1_0251.
- H2O + dGTP ⇌ Triphosphate + Deoxyguanosine + H+ in the cytosol. dGTP triphosphohydrolase (EC 3.1.5.1), encoded by gva:HMPREF0424_1051.
- ATP + H+ + dGMP ⇌ ADP + dGDP in the cytosol. Dgmp Phosphotransferase (EC 2.7.4.12, 2.7.4.8), encoded by gva:HMPREF0424_0915.
- GDP + trdrd ⇌ dGDP + H2O + trdox in the cytosol. 2'-Deoxyguanosine 5'-diphosphate:oxidized-thioredoxin (EC 1.17.4.1), encoded by gvg:HMPREF0421_21333 or gva:HMPREF0424_0177 or kcr:Kcr_0134.
- ATP + AMP + H+ ⇌ 2 ADP in the cytosol. Adenylokinase (EC 2.7.4.3), encoded by gva:HMPREF0424_0272.
- dITP + H2O → dIMP + PPi + 2 H+ in the cytosol. 2'-Deoxyinosine-5'-triphosphate pyrophosphohydrolase (EC 3.6.1.-, 3.6.1.19), encoded by gva:HMPREF0424_0340 or cst:CLOST_0588.
- GTP + H2O → GMP + PPi + 2 H+ in the cytosol. GTP diphosphohydrolase (diphosphate-forming) (EC 3.6.1.19, 3.6.1.8), encoded by gva:HMPREF0424_0340 or cst:CLOST_0588.
- H2O + GMP ⇌ Guanosine + Phosphate in the cytosol. 5'-AMP nucleotidase (EC 3.1.3.5), encoded by bana:BARAN1_0251.
- H2O + Guanosine ⇌ Guanine + beta-D-Ribofuranose in the cytosol. Guanosine ribohydrolase (EC 3.2.2.1), encoded by gvg:HMPREF0421_21146.
- Guanine + PRPP → PPi + H+ + GMP in the cytosol. Diphosphate 5-Phospho-Alpha-D-Ribosyltransferase (EC 2.4.2.22, 2.4.2.7, 2.4.2.8), encoded by gva:HMPREF0424_0834 or syf:Synpcc7942_2454 or gva:HMPREF0424_1133 or gva:HMPREF0424_0364.
- ATP + H+ + GMP ⇌ ADP + GDP in the cytosol. Guanylate Kinase (EC 2.7.4.8), encoded by gva:HMPREF0424_0915.
- H2O + H+ + Guanine → NH3 + XAN in the cytosol. Guanine Deaminase (EC 3.5.4.3), encoded by rru:Rru_A0650.
- XAN + PRPP → PPi + H+ + XMP in the cytosol. Xmp:Pyrophosphate Phosphoribosyltransferase (EC 2.4.2.22, 2.4.2.8), encoded by gva:HMPREF0424_1133 or gva:HMPREF0424_0364.
- ATP + NH3 + XMP → PPi + AMP + 3 H+ + GMP in the cytosol. Gmp Synthetase (EC 6.3.4.1, 6.3.5.2), encoded by gva:HMPREF0424_0626.
- H2O + ATP + L-Glutamine + XMP → PPi + AMP + L-Glutamate + 3 H+ + GMP in the cytosol. GMP synthase (EC 6.3.5.2), encoded by gva:HMPREF0424_0626.
- H2O + XMP → Xanthosine + Phosphate in the cytosol. Xanthosine 5'-Phosphate Phosphohydrolase (EC 3.1.3.5), encoded by bana:BARAN1_0251.
- H2O + Xanthosine ⇌ D-Ribose + XAN in the cytosol. RXN0-363 (EC 3.2.2.1, 3.2.2.8), encoded by gvg:HMPREF0421_21146.
- H2O + NAD + IMP ⇌ NADH + H+ + XMP in the cytosol. IMP dehydrogenase (EC 1.1.1.205), encoded by gva:HMPREF0424_1082 or gva:HMPREF0424_0814.
- H2O + Inosine ⇌ HYXN + beta-D-Ribofuranose in the cytosol. Inosinase (EC 3.2.2.1, 3.2.2.2), encoded by gvg:HMPREF0421_21146.
- HYXN + PRPP → PPi + H+ + IMP in the cytosol. Hypoxanthine Phosphoribosyltransferase (EC 2.4.2.8), encoded by gva:HMPREF0424_1133.
- H2O + IMP ⇌ Inosine + Phosphate in the cytosol. 5'-AMP nucleotidase (EC 3.1.3.5, 3.1.3.99), encoded by bana:BARAN1_0251.
- GTP + L-Aspartate + IMP → Adenylosuccinate + Phosphate + GDP + 2 H+ in the cytosol. ADENYLOSUCCINATE-SYNTHASE-RXN (EC 6.3.4.4), encoded by gva:HMPREF0424_0115.
- Adenylosuccinate ⇌ AMP + Fumarate in the cytosol. 6-N-(1,2-dicarboxyethyl)AMP AMP-lyase (EC 4.3.2.2), encoded by gva:HMPREF0424_0707.
- SAICAR ⇌ Fumarate + AICAR in the cytosol. 6-N-(1,2-Dicarboxyethyl)Amp Amp-Lyase (EC 4.3.2.2), encoded by gva:HMPREF0424_0707.
- AICAR + 10-Formyltetrahydrofolate ⇌ FAICAR + Tetrahydrofolate in the cytosol. 10-Formyltetrahydrofolate:5'-phosphoribosyl-5-amino-4- (EC 2.1.2.3), encoded by gva:HMPREF0424_0832.
- 10-Formyltetrahydrofolate + GAR ⇌ H+ + Tetrahydrofolate + N-Formyl-GAR in the cytosol. Phosphoribosylglycinamide Formyltransferase (EC 2.1.2.2), encoded by gva:HMPREF0424_1029.
- N-Formyl-GAR + H2O + ATP + L-Glutamine → 5'-Phosphoribosylformylglycinamidine + ADP + Phosphate + L-Glutamate + H+ in the cytosol. Phosphoribosylformylglycinamidine Synthase (EC 6.3.5.3), encoded by gva:HMPREF0424_1031.
- ATP + 5'-Phosphoribosylformylglycinamidine ⇌ AIR + ADP + Phosphate + H+ in the cytosol. Phosphoribosylformylglycinamidine Cyclo-Ligase (EC 6.3.3.1), encoded by gva:HMPREF0424_1033 or erm:EYR00_11420.
- ATP + H2CO3 + AIR → 5-phosphoribosyl-5-carboxyaminoimidazole + ADP + Phosphate + 2 H+ in the cytosol. 5-Amino-1-(5-Phospho-D-Ribosyl)Imidazole:Carbon-Dioxide Ligase (Adp-Forming) (EC 6.3.4.18), encoded by gva:HMPREF0424_1039.
- FAICAR → H2O + IMP in the cytosol. IMP 1,2-hydrolase (decyclizing) (EC 2.1.2.3, 3.5.4.10), encoded by gva:HMPREF0424_0832.
- H2O + Adenosine ⇌ Adenine + beta-D-Ribofuranose in the cytosol. N-Ribosyladenine Ribohydrolase (EC 3.2.2.1, 3.2.2.7), encoded by gvg:HMPREF0421_21146.
- PRPP + Adenine → PPi + AMP + H+ in the cytosol. ADENPRIBOSYLTRAN-RXN (EC 2.4.2.7, 2.4.2.8), encoded by gva:HMPREF0424_0834 or syf:Synpcc7942_2454 or gva:HMPREF0424_1133.
- H2O + AMP ⇌ alpha-D-Ribose 5-phosphate + Adenine in the cytosol. Amp Phosphoribohydrolase (EC 3.2.2.4), encoded by xpo:XPG1_2741.
- ITP + H2O → IMP + PPi + 2 H+ in the cytosol. Inosine 5'-triphosphate pyrophosphohydrolase (EC 3.6.1.-, 3.6.1.19, 3.6.1.8), encoded by gva:HMPREF0424_0340 or cst:CLOST_0588.
- 5'-Phosphoribosyl-4-carboxy-5-aminoimidazole + ATP + L-Aspartate → SAICAR + ADP + Phosphate + 2 H+ in the cytosol. Phosphoribosylaminoimidazole-Succinocarboxamide Synthetase (EC 6.3.2.6), encoded by gva:HMPREF0424_1030.
- H2O + ATP → ADP + Phosphate + H+ in the cytosol. 3.6.4.9-RXN (EC 3.6.1.15, 3.6.1.3, 3.6.1.5), encoded by sta:STHERM_c14920 or cki:Calkr_2296 or cmq:B840_02390 or opr:Ocepr_0567.
- H2O + AMP → Adenosine + Phosphate in the cytosol. 5'-Nucleotidase (EC 3.1.3.5), encoded by bana:BARAN1_0251.
- H2O + dAMP → Deoxyadenosine + Phosphate in the cytosol. 2'-Deoxyadenosine 5'-monophosphate phosphohydrolase (EC 3.1.3.5), encoded by bana:BARAN1_0251.
- 5-Amino-4-imidazolecarboxyamide + PRPP → AICAR + PPi + H+ in the cytosol. 1-(5'-Phosphoribosyl)-5-Amino-4-Imidazolecarboxamide:Pyrophosphate Phosphoribosyltransferase (EC 2.4.2.7), encoded by gva:HMPREF0424_0834 or syf:Synpcc7942_2454.
- XppppX + H2O → H+ + XMP + XTP in the cytosol. P1,P4-Bis(5'-nucleosyl)-tetraphosphate nucleotidohydrolase (EC 3.6.1.17), encoded by pas:Pars_2202.
- XTP + H2O → XMP + PPi + 2 H+ in the cytosol. XTP pyrophosphohydrolase (EC 3.6.1.-, 3.6.1.19, 3.6.1.66), encoded by gva:HMPREF0424_0340 or cst:CLOST_0588.
- GppppG + H2O → GTP + H+ + GMP in the cytosol. Bis(5'-Nucleosyl)-Tetraphosphatase (Asymmetrical) (EC 3.6.1.17), encoded by pas:Pars_2202.
- ATP → cAMP + PPi + H+ in the cytosol. Adenylate Cyclase, Nucleus (EC 4.6.1.1), encoded by aba:Acid345_2395 or ter:Tery_3412 or lfs:HFV01_24045 or arp:NIES39_A07050.
- GTP → cGMP + PPi + H+ in the cytosol. Guanylate Cyclase, Nucleus (EC 4.6.1.1, 4.6.1.2), encoded by aba:Acid345_2395 or ter:Tery_3412 or lfs:HFV01_24045 or arp:NIES39_A07050.
- 5'-Phosphoribosyl-4-carboxy-5-aminoimidazole → 5-phosphoribosyl-5-carboxyaminoimidazole + H+ in the cytosol. 5-carboxyamino-1-(5-phospho-D-ribosyl)imidazole carboxymutase (EC 5.4.99.18), encoded by gva:HMPREF0424_1038.
- ATP + GTP ⇌ Guanosine 5'-triphosphate,3'-diphosphate + AMP + 2 H+ in the cytosol. Gtp Diphosphokinase (EC 2.7.6.5), encoded by gva:HMPREF0424_0704 or gva:HMPREF0424_1091.
- H2O + Guanosine 5'-triphosphate,3'-diphosphate → Phosphate + H+ + Guanosine 3',5'-bis(diphosphate) in the cytosol. Guanosine-5'-Triphosphate,3'-Diphosphate Pyrophosphatase (EC 3.6.1.11, 3.6.1.40), encoded by gva:HMPREF0424_0667.
- Guanosine 3',5'-bis(diphosphate) + H2O → PPi + GDP in the cytosol. Guanosine-3',5'-bis(diphosphate) 3'-pyrophosphohydrolase (EC 3.1.7.2), encoded by gva:HMPREF0424_0704.
- H2O + L-Glutamine + PRPP → 5-Phosphoribosylamine + PPi + L-Glutamate + H+ in the cytosol. Glutamine Ribosylpyrophosphate 5-Phosphate Amidotransferase (EC 2.4.2.14), encoded by gva:HMPREF0424_1032.
- ATP + Glycine + 5-Phosphoribosylamine → ADP + Phosphate + H+ + GAR in the cytosol. Phosphoribosylglycinamide Synthetase (EC 6.3.4.13), encoded by gva:HMPREF0424_1034.
- ATP + APS → Sulfate + H+ + AppppA in the cytosol. APS:ATP adenylyltransferase (EC 2.7.7.53), encoded by noy:EXE57_16890.
- AppppA + H2O ⇌ ATP + AMP + H+ in the cytosol. P1,P4-Bis(5'-Adenosyl)-Tetraphosphate Adenylohydrolase (EC 3.6.1.17, 3.6.1.61), encoded by pas:Pars_2202.
- ATP + ADP → Phosphate + H+ + AppppA in the cytosol. ADP:ATP adenylyltransferase (EC 2.7.7.53), encoded by noy:EXE57_16890.
- (S)-(+)-allantoin + H2O → H+ + Allantoate in the cytosol. Allantoinase (EC 3.5.2.5), encoded by gva:HMPREF0424_0775.
- Allantoate + H2O + 2 H+ ⇌ CO2 + Ureidoglycine + NH3 in the cytosol. Allantoate deiminase (EC 3.5.3.9), encoded by gva:HMPREF0424_0773.

Genes: abq:ABAZ39_06030, rpe:RPE_1761, gak:X907_0578, azt:TSH58p_03810, pmob:HG718_01310, gva:HMPREF0424_0272, gva:HMPREF0424_1031, gva:HMPREF0424_0773, gva:HMPREF0424_0340, cst:CLOST_0588, gvg:HMPREF0421_21333, gva:HMPREF0424_0177, kcr:Kcr_0134, gva:HMPREF0424_1029, gva:HMPREF0424_1030, gva:HMPREF0424_0832, sta:STHERM_c14920, cki:Calkr_2296, cmq:B840_02390, opr:Ocepr_0567, gva:HMPREF0424_0626, bana:BARAN1_0251, gva:HMPREF0424_0834, syf:Synpcc7942_2454, gva:HMPREF0424_1133, gva:HMPREF0424_0364, gva:HMPREF0424_0115, gva:HMPREF0424_1033, erm:EYR00_11420, pas:Pars_2202, aba:Acid345_2395, ter:Tery_3412, lfs:HFV01_24045, arp:NIES39_A07050, xpo:XPG1_2741, gva:HMPREF0424_0607, gva:HMPREF0424_1038, gva:HMPREF0424_1082, gva:HMPREF0424_0814, gva:HMPREF0424_0704, gva:HMPREF0424_1091, gva:HMPREF0424_0707, gva:HMPREF0424_1039, gva:HMPREF0424_1032, gva:HMPREF0424_1034, gva:HMPREF0424_0915, gvg:HMPREF0421_21146, rru:Rru_A0650, noy:EXE57_16890, gva:HMPREF0424_1051, gva:HMPREF0424_0775, gva:HMPREF0424_0667

Subsystem: Purine metabolism